# Cardiolipin Biosynthesis CL(i-12:0/i-18:0/a-13:0/i-20:0)[rac] (SMP0461812, PW480578)

Organism: Homo sapiens
Category: Metabolite Pathway / Metabolic

## Summary
Cardiolipin (CL) is an important component of the inner mitochondrial membrane where it constitutes about 20% of the total lipid composition. It is essential for the optimal function of numerous enzymes that are involved in mitochondrial energy metabolism (Wikipedia). Cardiolipin biosynthesis occurs mainly in the mitochondria, but there also exists an alternative synthesis route for CDP-diacylglycerol that takes place in the endoplasmic reticulum. This second route may supplement this pathway. All membrane-localized enzymes are coloured dark green in the image. First, dihydroxyacetone phosphate (or glycerone phosphate) from glycolysis is used by the cytosolic enzyme glycerol-3-phosphate dehydrogenase [NAD(+)] to synthesize sn-glycerol 3-phosphate. Second, the mitochondrial outer membrane enzyme glycerol-3-phosphate acyltransferase esterifies an acyl-group to the sn-1 position of sn-glycerol 3-phosphate to form 1-acyl-sn-glycerol 3-phosphate (lysophosphatidic acid or LPA). Third, the enzyme 1-acyl-sn-glycerol-3-phosphate acyltransferase converts LPA into phosphatidic acid (PA or 1,2-diacyl-sn-glycerol 3-phosphate) by esterifying an acyl-group to the sn-2 position of the glycerol backbone. PA is then transferred to the inner mitochondrial membrane to continue cardiolipin synthesis. Fourth, magnesium-dependent phosphatidate cytidylyltransferase catalyzes the conversion of PA into CDP-diacylglycerol. Fifth, CDP-diacylglycerol--glycerol-3-phosphate 3-phosphatidyltransferase synthesizes phosphatidylglycerophosphate (PGP). Sixth, phosphatidylglycerophosphatase and protein-tyrosine phosphatase dephosphorylates PGP to form phosphatidylglycerol (PG). Last, cardiolipin synthase catalyzes the synthesis of cardiolipin by transferring a phosphatidyl group from a second CDP-diacylglycerol to PG. It requires a divalent metal cation cofactor.

## Reactions among these elements
1. Dihydroxyacetone phosphate + NADH => Glycerol 3-phosphate + NAD; catalyst: Glycerol-3-phosphate dehydrogenase [NAD(+)], cytoplasmic (GPD1)
2. Isododecanoyl-CoA + Glycerol 3-phosphate => Coenzyme A + LysoPA(i-12:0/0:0); catalyst: Glycerol-3-phosphate acyltransferase (GPAM)
3. LysoPA(i-12:0/0:0) + Isooctadecanoyl-CoA => PA(i-12:0/i-18:0) + Coenzyme A; catalyst: 1-Acyl-sn-glycerol-3-phosphate acyltransferase epsilon (AGPAT5)
4. Cytidine triphosphate + PA(i-12:0/i-18:0) => Pyrophosphate + CDP-DG(i-12:0/i-18:0); catalyst: Phosphatidate cytidylyltransferase 2 (CDS2)
5. CDP-DG(i-12:0/i-18:0) + Glycerol 3-phosphate => PGP(i-12:0/i-18:0) + Cytidine monophosphate; catalyst: CDP-diacylglycerol--glycerol-3-phosphate 3-phosphatidyltransferase, mitochondrial (PGS1)

## Proteins
Glycerol-3-phosphate dehydrogenase [NAD(+)], cytoplasmic (GPD1, P21695); 1-Acyl-sn-glycerol-3-phosphate acyltransferase epsilon (AGPAT5, Q9NUQ2); Phosphatidate cytidylyltransferase 2 (CDS2, O95674); CDP-diacylglycerol--glycerol-3-phosphate 3-phosphatidyltransferase, mitochondrial (PGS1, Q32NB8); Phosphatidylglycerophosphatase and protein-tyrosine phosphatase 1 (PTPMT1, Q8WUK0); Cardiolipin synthase (CRLS1, Q9UJA2); Glycerol-3-phosphate acyltransferase

## Genes in the diagram
GPAM

## Metabolites
CDP-DG(a-13:0/i-20:0); CDP-DG(i-12:0/i-18:0); Coenzyme A; Cytidine monophosphate; Cytidine triphosphate; Dihydroxyacetone phosphate; Glycerol 3-phosphate; Hydrogen Ion; Isododecanoyl-CoA; Isooctadecanoyl-CoA; LysoPA(i-12:0/0:0); NAD; NADH; PA(i-12:0/i-18:0); PG(16:0/16:0); PGP(i-12:0/i-18:0); Phosphate; Pyrophosphate; Water

## References
PMID 16678169, PMID 21173190, PMID 22409430, PMID 16460752, PMID 24549054, PMID 7772607, PMID 14702039, PMID 17974005